Cardiolipin Biosynthesis CL(12:0/i-12:0/16:0/18:2(9Z,11Z)) (SMP0192710, PW194402)

Organism: Homo sapiens
Category: Metabolite Pathway / Metabolic

Description:
Cardiolipin (CL) is an important component of the inner mitochondrial membrane where it constitutes about 20% of the total lipid composition. It is essential for the optimal function of numerous enzymes that are involved in mitochondrial energy metabolism (Wikipedia). Cardiolipin biosynthesis occurs mainly in the mitochondria, but there also exists an alternative synthesis route for CDP-diacylglycerol that takes place in the endoplasmic reticulum. This second route may supplement this pathway. All membrane-localized enzymes are coloured dark green in the image. First, dihydroxyacetone phosphate (or glycerone phosphate) from glycolysis is used by the cytosolic enzyme glycerol-3-phosphate dehydrogenase [NAD(+)] to synthesize sn-glycerol 3-phosphate. Second, the mitochondrial outer membrane enzyme glycerol-3-phosphate acyltransferase esterifies an acyl-group to the sn-1 position of sn-glycerol 3-phosphate to form 1-acyl-sn-glycerol 3-phosphate (lysophosphatidic acid or LPA). Third, the enzyme 1-acyl-sn-glycerol-3-phosphate acyltransferase converts LPA into phosphatidic acid (PA or 1,2-diacyl-sn-glycerol 3-phosphate) by esterifying an acyl-group to the sn-2 position of the glycerol backbone. PA is then transferred to the inner mitochondrial membrane to continue cardiolipin synthesis. Fourth, magnesium-dependent phosphatidate cytidylyltransferase catalyzes the conversion of PA into CDP-diacylglycerol. Fifth, CDP-diacylglycerol--glycerol-3-phosphate 3-phosphatidyltransferase synthesizes phosphatidylglycerophosphate (PGP). Sixth, phosphatidylglycerophosphatase and protein-tyrosine phosphatase dephosphorylates PGP to form phosphatidylglycerol (PG). Last, cardiolipin synthase catalyzes the synthesis of cardiolipin by transferring a phosphatidyl group from a second CDP-diacylglycerol to PG. It requires a divalent metal cation cofactor.

Proteins:
Glycerol-3-phosphate dehydrogenase [NAD(+)], cytoplasmic (GPD1, P21695); 1-Acyl-sn-glycerol-3-phosphate acyltransferase epsilon (AGPAT5, Q9NUQ2); Phosphatidate cytidylyltransferase 2 (CDS2, O95674); CDP-diacylglycerol--glycerol-3-phosphate 3-phosphatidyltransferase, mitochondrial (PGS1, Q32NB8); Phosphatidylglycerophosphatase and protein-tyrosine phosphatase 1 (PTPMT1, Q8WUK0); Cardiolipin synthase (CRLS1, Q9UJA2); Glycerol-3-phosphate acyltransferase

Genes in the diagram:
GPAM

Metabolites:
Coenzyme A; Cytidine monophosphate; Cytidine triphosphate; Dihydroxyacetone phosphate; Glycerol 3-phosphate; Hydrogen Ion; Isododecanoyl-CoA; Lauroyl-CoA; LysoPA(12:0/0:0); NAD; NADH; PG(16:0/16:0); Phosphate; Pyrophosphate; Water

Reactions among these elements:
1. Dihydroxyacetone phosphate + NADH => Glycerol 3-phosphate + NAD; enzyme: Glycerol-3-phosphate dehydrogenase [NAD(+)], cytoplasmic (GPD1)
2. Lauroyl-CoA + Glycerol 3-phosphate => Coenzyme A + LysoPA(12:0/0:0); enzyme: Glycerol-3-phosphate acyltransferase (GPAM), glycerol-3-phosphate acyltransferase

References:
PMID 16678169, PMID 21173190, PMID 22409430, PMID 18238778, PMID 16460752, PMID 24549054, PMID 7772607, PMID 14702039, PMID 17974005